Shigella dysenteriae Sd197 (cnapy-org/metabolic-pathway-maps): Transport, Outer Membrane Porin (part 2 of 2)
Organism: Shigella dysenteriae Sd197
271 reactions and 3 genes.

134. Glycerol-3-phosphate transport via diffusion (extracellular to periplasm) (GLYC3Ptex)
   Glycerol 3-phosphate [extracellular space] <=> Glycerol 3-phosphate [periplasm]
   Genes: ompF [SDY_2328] or ompC [SDY_0861]

135. D-glycerate transport via diffusion (extracellular to periplasm) (GLYCAtex)
   (R)-Glycerate [extracellular space] <=> (R)-Glycerate [periplasm]
   Genes: ompF [SDY_2328] or ompC [SDY_0861]

136. Glycolate transport via diffusion (extracellular to periplasm) (GLYCLTtex)
   Glycolate [extracellular space] <=> Glycolate [periplasm]
   Genes: ompF [SDY_2328] or ompC [SDY_0861]

137. Glycerol transport via diffusion (extracellular to periplasm) (GLYCtex)
   Glycerol [extracellular space] <=> Glycerol [periplasm]
   Genes: ompF [SDY_2328] or ompC [SDY_0861]

138. Glycine transport via diffusion (extracellular to periplasm) (GLYtex)
   Glycine [extracellular space] <=> Glycine [periplasm]
   Genes: ompF [SDY_2328] or ompC [SDY_0861]

139. GMP transport via diffusion (extracellular to periplasm) (GMPtex)
   GMP [extracellular space] <=> GMP [periplasm]
   Genes: ompC [SDY_0861] or ompF [SDY_2328]

140. Guanosine transport via diffusion (extracellular to periplasm) (GSNtex)
   Guanosine [extracellular space] <=> Guanosine [periplasm]
   Genes: ompF [SDY_2328] or ompC [SDY_0861]

141. Glutathione (ox) transport via diffusion (extracellular to periplasm) (GTHOXtex)
   Oxidized glutathione [extracellular space] <=> Oxidized glutathione [periplasm]
   Genes: ompF [SDY_2328] or ompC [SDY_0861]

142. Glutathione transport via diffusion (extracellular to periplasm) (GTHRDtex)
   Reduced glutathione [extracellular space] <=> Reduced glutathione [periplasm]
   Genes: ompF [SDY_2328] or ompC [SDY_0861]

143. GTP transport via diffusion (extracellular to periplasm) (GTPtex)
   GTP [extracellular space] <=> GTP [periplasm]
   Genes: ompF [SDY_2328] or ompC [SDY_0861]

144. Hydrogen peroxide transport via diffusion (external) (H2O2tex)
   Hydrogen peroxide [extracellular space] <=> Hydrogen peroxide [periplasm]
   Genes: ompF [SDY_2328] or ompC [SDY_0861]

145. H2O transport via diffusion (extracellular to periplasm) (H2Otex)
   H2O [extracellular space] <=> H2O [periplasm]
   Genes: ompC [SDY_0861] or spontaneous or ompA [SDY_0930] or ompF [SDY_2328]

146. H2s transport via diffusion (extracellular to periplasm) (H2Stex)
   Hydrogen sulfide [extracellular space] <=> Hydrogen sulfide [periplasm]
   Genes: ompF [SDY_2328] or ompC [SDY_0861]

147. Hydrogen transport via diffusion (extracellular to periplasm) (H2tex)
   H2 [extracellular space] <=> H2 [periplasm]
   Genes: ompF [SDY_2328] or ompC [SDY_0861]

148. 3-hydroxycinnamic acid transport via diffusion (extracellular to periplasm) (HCINNMtex)
   3-hydroxycinnamic acid [extracellular space] <=> 3-hydroxycinnamic acid [periplasm]
   Genes: ompF [SDY_2328] or ompC [SDY_0861]

149. Mercury (Hg+2) transport via diffusion (extracellular to periplasm) (HG2tex)
   Hg2+ [extracellular space] <=> Hg2+ [periplasm]
   Genes: ompF [SDY_2328] or ompC [SDY_0861]

150. L-histidine transport via diffusion (extracellular to periplasm) (HIStex)
   L-Histidine [extracellular space] <=> L-Histidine [periplasm]
   Genes: ompF [SDY_2328] or ompC [SDY_0861]

151. L-homoserine transport via diffusion (extracellular to periplasm) (HOMtex)
   L-Homoserine [extracellular space] <=> L-Homoserine [periplasm]
   Genes: ompF [SDY_2328] or ompC [SDY_0861]

152. 3-(3-hydroxyphenyl)propionate transport via diffusion (extracellular to periplasm) (HPPPNtex)
   3-(3-hydroxy-phenyl)propionate [extracellular space] <=> 3-(3-hydroxy-phenyl)propionate [periplasm]
   Genes: ompF [SDY_2328] or ompC [SDY_0861]

153. Hexanoate transport via diffusion (extracellular to periplasm) (HXAtex)
   Hexanoate (n-C6:0) [extracellular space] <=> Hexanoate (n-C6:0) [periplasm]
   Genes: ompC [SDY_0861] or ompF [SDY_2328]

154. Hypoxanthine transport via diffusion (extracellular to periplasm) (HYXNtex)
   Hypoxanthine [extracellular space] <=> Hypoxanthine [periplasm]
   Genes: ompF [SDY_2328] or ompC [SDY_0861]

155. Proton transport via diffusion (extracellular to periplasm) (Htex)
   H+ [extracellular space] <=> H+ [periplasm]
   Genes: ompF [SDY_2328] or ompC [SDY_0861]

156. L-idonate transport via diffusion (extracellular to periplasm) (IDONtex)
   L-Idonate [extracellular space] <=> L-Idonate [periplasm]
   Genes: ompF [SDY_2328] or ompC [SDY_0861]

157. L-isoleucine transport via diffusion (extracellular to periplasm) (ILEtex)
   L-Isoleucine [extracellular space] <=> L-Isoleucine [periplasm]
   Genes: ompF [SDY_2328] or ompC [SDY_0861]

158. IMP transport via diffusion (extracellular to periplasm) (IMPtex)
   IMP [extracellular space] <=> IMP [periplasm]
   Genes: ompF [SDY_2328] or ompC [SDY_0861]

159. Indole transport via diffusion (extracellular to periplasm) (INDOLEtex)
   Indole [extracellular space] <=> Indole [periplasm]
   Genes: ompF [SDY_2328] or ompC [SDY_0861]

160. Inositol transport via diffusion (extracellular to periplasm) (INSTtex)
   Myo-Inositol [extracellular space] <=> Myo-Inositol [periplasm]
   Genes: ompF [SDY_2328] or ompC [SDY_0861]

161. Isethionate transport via diffusion (extracellular to periplasm) (ISETACtex)
   Isethionic acid [extracellular space] <=> Isethionic acid [periplasm]
   Genes: ompF [SDY_2328] or ompC [SDY_0861]

162. Potassium transport via diffusion (extracellular to periplasm) (Ktex)
   Potassium [extracellular space] <=> Potassium [periplasm]
   Genes: ompF [SDY_2328] or ompC [SDY_0861]

163. L-lactate transport via diffusion (extracellular to periplasm) (L_LACtex)
   L-Lactate [extracellular space] <=> L-Lactate [periplasm]
   Genes: ompF [SDY_2328] or ompC [SDY_0861]

164. L-alanyl-D-glutamate transport via diffusion (extracellular to periplasm) (LALADGLUtex)
   L-alanine-D-glutamate [extracellular space] <=> L-alanine-D-glutamate [periplasm]
   Genes: ompC [SDY_0861] or ompF [SDY_2328]

165. L-alanyl-L-glutamate transport via diffusion (extracellular to periplasm) (LALALGLUtex)
   L-alanine-L-glutamate [extracellular space] <=> L-alanine-L-glutamate [periplasm]
   Genes: ompC [SDY_0861] or ompF [SDY_2328]

166. Lactose transport via diffusion (extracellular to periplasm) (LCTStex)
   Lactose [extracellular space] <=> Lactose [periplasm]
   Genes: ompF [SDY_2328] or ompC [SDY_0861]

167. L-leucine transport via diffusion (extracellular to periplasm) (LEUtex)
   L-Leucine [extracellular space] <=> L-Leucine [periplasm]
   Genes: ompF [SDY_2328] or ompC [SDY_0861]

168. Lipoate transport via diffusion (extracellular to periplasm) (LIPOtex)
   Lipoate [extracellular space] <=> Lipoate [periplasm]
   Genes: ompC [SDY_0861] or ompF [SDY_2328]

169. L-lysine transport via diffusion (extracellular to periplasm) (LYStex)
   L-Lysine [extracellular space] <=> L-Lysine [periplasm]
   Genes: ompF [SDY_2328] or ompC [SDY_0861]

170. L-Lyxose transport via diffusion (extracellular to periplasm) (LYXtex)
   L-Lyxose [extracellular space] <=> L-Lyxose [periplasm]
   Genes: ompF [SDY_2328] or ompC [SDY_0861]

171. D-Malate transport via diffusion (extracellular to periplasm) (MALDtex)
   D-Malate [extracellular space] <=> D-Malate [periplasm]
   Genes: ompC [SDY_0861] or ompF [SDY_2328]

172. Malate transport via diffusion (extracellular to periplasm) (MALtex)
   L-Malate [extracellular space] <=> L-Malate [periplasm]
   Genes: ompF [SDY_2328] or ompC [SDY_0861]

173. Mannose 6-phosphate transport via diffusion (extracellular to periplasm) (MAN6Ptex)
   D-Mannose 6-phosphate [extracellular space] <=> D-Mannose 6-phosphate [periplasm]
   Genes: ompF [SDY_2328] or ompC [SDY_0861]

174. 2-O-alpha-mannosyl-D-glycerate transport via diffusion (extracellular to periplasm) (MANGLYCtex)
   2(alpha-D-Mannosyl)-D-glycerate [extracellular space] <=> 2(alpha-D-Mannosyl)-D-glycerate [periplasm]
   Genes: ompF [SDY_2328] or ompC [SDY_0861]

175. D-mannose transport via diffusion (extracellular to periplasm) (MANtex)
   D-Mannose [extracellular space] <=> D-Mannose [periplasm]
   Genes: ompF [SDY_2328] or ompC [SDY_0861]

176. Melibiose transport via diffusion (extracellular to periplasm) (MELIBtex)
   Melibiose [extracellular space] <=> Melibiose [periplasm]
   Genes: ompF [SDY_2328] or ompC [SDY_0861]

177. Methanol transport via diffusion (extracellular to periplasm) (MEOHtex)
   Methanol [extracellular space] <=> Methanol [periplasm]
   Genes: ompF [SDY_2328] or ompC [SDY_0861]

178. D-methionine transport via diffusion (extracellular to periplasm) (METDtex)
   D-Methionine [extracellular space] <=> D-Methionine [periplasm]
   Genes: ompF [SDY_2328] or ompC [SDY_0861]

179. L-methionine S-oxide diffusion (extracellular) (METSOX1tex)
   L-Methionine Sulfoxide [extracellular space] <=> L-Methionine Sulfoxide [periplasm]
   Genes: ompF [SDY_2328] or ompC [SDY_0861]

180. L-methionine R-oxide diffusion (extracellular) (METSOX2tex)
   L-methionine-R-sulfoxide [extracellular space] <=> L-methionine-R-sulfoxide [periplasm]
   Genes: ompF [SDY_2328] or ompC [SDY_0861]

181. L-methionine transport via diffusion (extracellular to periplasm) (METtex)
   L-Methionine [extracellular space] <=> L-Methionine [periplasm]
   Genes: ompF [SDY_2328] or ompC [SDY_0861]

182. Magnesium (Mg+2) transport via diffusion (extracellular to periplasm) (MG2tex)
   Magnesium [extracellular space] <=> Magnesium [periplasm]
   Genes: ompF [SDY_2328] or ompC [SDY_0861]

183. Minocycline transport via diffusion (extracellular to periplasm) (MINCYCtex)
   Minocycline [extracellular space] <=> Minocycline [periplasm]
   Genes: ompC [SDY_0861] or ompF [SDY_2328]

184. S-methyl-L-methionine transport via diffusion (extracellular to periplasm) (MMETtex)
   S-Methyl-L-methionine [extracellular space] <=> S-Methyl-L-methionine [periplasm]
   Genes: ompF [SDY_2328] or ompC [SDY_0861]

185. Mannitol transport via diffusion (extracellular to periplasm) (MNLtex)
   D-Mannitol [extracellular space] <=> D-Mannitol [periplasm]
   Genes: ompF [SDY_2328] or ompC [SDY_0861]

186. Manganese (Mn+2) transport via diffusion (extracellular to periplasm) (MNtex)
   Mn2+ [extracellular space] <=> Mn2+ [periplasm]
   Genes: ompF [SDY_2328] or ompC [SDY_0861]

187. Molybdate transport via diffusion (extracellular to periplasm) (MOBDtex)
   Molybdate [extracellular space] <=> Molybdate [periplasm]
   Genes: ompF [SDY_2328] or ompC [SDY_0861]

188. Methanesulfonate transport via diffusion (extracellular to periplasm) (MSO3tex)
   Methanesulfonate [extracellular space] <=> Methanesulfonate [periplasm]
   Genes: ompF [SDY_2328] or ompC [SDY_0861]

189. Nitrious oxide transport via diffusion (extracellular to periplasm) (N2Otex)
   Nitrous oxide [extracellular space] <=> Nitrous oxide [periplasm]
   Genes: ompF [SDY_2328] or ompC [SDY_0861]

190. Nicotinic acid transport via diffusion (extracellular to periplasm) (NACtex)
   Nicotinate [extracellular space] <=> Nicotinate [periplasm]
   Genes: ompF [SDY_2328] or ompC [SDY_0861]

191. Sodium transport via diffusion (extracellular to periplasm) (NAtex)
   Sodium [extracellular space] <=> Sodium [periplasm]
   Genes: ompF [SDY_2328] or ompC [SDY_0861]

192. Ammonia transport via diffusion (extracellular to periplasm) (NH4tex)
   Ammonium [extracellular space] <=> Ammonium [periplasm]
   Genes: ompF [SDY_2328] or ompC [SDY_0861]

193. Nickel transport via diffusion (extracellular to periplasm) (NI2tex)
   Nickel [extracellular space] <=> Nickel [periplasm]
   Genes: ompF [SDY_2328] or ompC [SDY_0861]

194. NMN transport via diffusion (extracellular to periplasm) (NMNtex)
   NMN [extracellular space] <=> NMN [periplasm]
   Genes: ompF [SDY_2328] or ompC [SDY_0861]

195. Nitrite transport via diffusion (extracellular to periplasm) (NO2tex)
   Nitrite [extracellular space] <=> Nitrite [periplasm]
   Genes: ompF [SDY_2328] or ompC [SDY_0861]

196. Nitrate transport via diffusion (extracellular to periplasm) (NO3tex)
   Nitrate [extracellular space] <=> Nitrate [periplasm]
   Genes: ompF [SDY_2328] or ompC [SDY_0861]

197. Nitric oxide transport via diffusion (extracellular to periplasm) (NOtex)
   Nitric oxide [extracellular space] <=> Nitric oxide [periplasm]
   Genes: ompF [SDY_2328] or ompC [SDY_0861]

198. Superoxide anion transport via diffusion (extracellular to periplasm) (O2Stex)
   Superoxide anion [extracellular space] <=> Superoxide anion [periplasm]
   Genes: ompC [SDY_0861] or ompF [SDY_2328]

199. Oxygen transport via diffusion (extracellular to periplasm) (O2tex)
   O2 [extracellular space] <=> O2 [periplasm]
   Genes: ompF [SDY_2328] or ompC [SDY_0861]

200. Octanoate transport via diffusion (extracellular to periplasm) (OCTAtex)
   Octanoate (n-C8:0) [extracellular space] <=> Octanoate (n-C8:0) [periplasm]
   Genes: ompF [SDY_2328] or ompC [SDY_0861]

201. Ornithine transport via diffusion (extracellular to periplasm) (ORNtex)
   Ornithine [extracellular space] <=> Ornithine [periplasm]
   Genes: ompF [SDY_2328] or ompC [SDY_0861]

202. Orotate transport via diffusion (extracellular to periplasm) (OROTtex)
   Orotate [extracellular space] <=> Orotate [periplasm]
   Genes: ompC [SDY_0861] or ompF [SDY_2328]

203. Phenethylacetaldehyde transport via diffusion (extracellular to periplasm) (PACALDtex)
   Phenylacetaldehyde [extracellular space] <=> Phenylacetaldehyde [periplasm]
   Genes: ompF [SDY_2328] or ompC [SDY_0861]

204. Phenethylamine transport via diffusion (extracellular to periplasm) (PEAMNtex)
   Phenethylamine [extracellular space] <=> Phenethylamine [periplasm]
   Genes: ompF [SDY_2328] or ompC [SDY_0861]

205. L-phenylalanine transport via diffusion (extracellular to periplasm) (PHEtex)
   L-Phenylalanine [extracellular space] <=> L-Phenylalanine [periplasm]
   Genes: ompF [SDY_2328] or ompC [SDY_0861]

206. Phosphate transport via diffusion (extracellular to periplasm) (PItex)
   Phosphate [extracellular space] <=> Phosphate [periplasm]
   Genes: ompF [SDY_2328] or ompC [SDY_0861]

207. Pantothenate transport via diffusion (extracellular to periplasm) (PNTOtex)
   (R)-Pantothenate [extracellular space] <=> (R)-Pantothenate [periplasm]
   Genes: ompF [SDY_2328] or ompC [SDY_0861]

208. Propanal transport via diffusion (extracellular to periplasm) (PPALtex)
   Propanal [extracellular space] <=> Propanal [periplasm]
   Genes: ompF [SDY_2328] or ompC [SDY_0861]

209. Propionate transport via diffusion (PPAtex)
   Propionate (n-C3:0) [extracellular space] <=> Propionate (n-C3:0) [periplasm]
   Genes: ompF [SDY_2328] or ompC [SDY_0861]

210. 3-phenylpropionate transport via diffusion (extracellular to periplasm) (PPPNtex)
   Phenylpropanoate [extracellular space] <=> Phenylpropanoate [periplasm]
   Genes: ompF [SDY_2328] or ompC [SDY_0861]

211. Phosphonate transport via diffusion (extracellular to periplasm) (PPTtex)
   Phosphonate [extracellular space] <=> Phosphonate [periplasm]
   Genes: ompF [SDY_2328] or ompC [SDY_0861]

212. L-Prolinylglycine transport via diffusion (extracellular to periplasm) (PROGLYtex)
   L-Prolinylglycine [extracellular space] <=> L-Prolinylglycine [periplasm]
   Genes: ompF [SDY_2328] or ompC [SDY_0861]

213. L-proline transport via diffusion (extracellular to periplasm) (PROtex)
   L-Proline [extracellular space] <=> L-Proline [periplasm]
   Genes: ompC [SDY_0861] or ompF [SDY_2328]

214. Psicoselysine transporter via diffusion (extracellular) (PSCLYStex)
   Psicoselysine [extracellular space] <=> Psicoselysine [periplasm]
   Genes: ompC [SDY_0861] or ompF [SDY_2328]

215. Phospho-L-serine transport via diffusion (extracellular to periplasm) (PSERtex)
   O-Phospho-L-serine [extracellular space] <=> O-Phospho-L-serine [periplasm]
   Genes: ompF [SDY_2328] or ompC [SDY_0861]

216. Putrescine transport via diffusion (extracellular to periplasm) (PTRCtex)
   Putrescine [extracellular space] <=> Putrescine [periplasm]
   Genes: ompF [SDY_2328] or ompC [SDY_0861]

217. Pyridoxamine transport via diffusion (extracellular) (PYDAMtex)
   Pyridoxamine [extracellular space] <=> Pyridoxamine [periplasm]
   Genes: ompC [SDY_0861] or ompF [SDY_2328]

218. Pyridoxine transport via diffusion (extracellular) (PYDXNtex)
   Pyridoxine [extracellular space] <=> Pyridoxine [periplasm]
   Genes: ompC [SDY_0861] or ompF [SDY_2328]

219. Pyridoxal transport via diffusion (extracellular) (PYDXtex)
   Pyridoxal [extracellular space] <=> Pyridoxal [periplasm]
   Genes: ompC [SDY_0861] or ompF [SDY_2328]

220. Pyruvate transport via diffusion (extracellular to periplasm) (PYRtex)
   Pyruvate [extracellular space] <=> Pyruvate [periplasm]
   Genes: ompF [SDY_2328] or ompC [SDY_0861]

221. Quinate transport via diffusion (extracellular to periplasm) (QUIN2tex)
   Quinate [extracellular space] <=> Quinate [periplasm]
   Genes: ompC [SDY_0861] or ompF [SDY_2328]

222. Ribose 5-phosphate transport via diffusion (extracellular to periplasm) (R5Ptex)
   Alpha-D-Ribose 5-phosphate [extracellular space] <=> Alpha-D-Ribose 5-phosphate [periplasm]
   Genes: ompF [SDY_2328] or ompC [SDY_0861]

223. Ribose transport via diffusion (extracellular to periplasm) (RIBtex)
   D-Ribose [extracellular space] <=> D-Ribose [periplasm]
   Genes: ompF [SDY_2328] or ompC [SDY_0861]

224. L-rhamnose transport via diffusion (extracellular to periplasm) (RMNtex)
   L-Rhamnose [extracellular space] <=> L-Rhamnose [periplasm]
   Genes: ompC [SDY_0861] or ompF [SDY_2328]

225. D-sorbitol transport via diffusion (extracellular to periplasm) (SBTtex)
   D-Sorbitol [extracellular space] <=> D-Sorbitol [periplasm]
   Genes: ompF [SDY_2328] or ompC [SDY_0861]

226. Selenate transport via diffusion (extracellular to periplasm) (SELtex)
   Selenate [extracellular space] <=> Selenate [periplasm]
   Genes: ompF [SDY_2328] or ompC [SDY_0861]

227. L-serine transport via diffusion (extracellular to periplasm) (SERtex)
   L-Serine [extracellular space] <=> L-Serine [periplasm]
   Genes: ompF [SDY_2328] or ompC [SDY_0861]

228. Shikimate transport via diffusion (extracellular to periplasm) (SKMtex)
   Shikimate [extracellular space] <=> Shikimate [periplasm]
   Genes: ompF [SDY_2328] or ompC [SDY_0861]

229. Selenite transport via diffusion (extracellular to periplasm) (SLNTtex)
   Selenite [extracellular space] <=> Selenite [periplasm]
   Genes: ompF [SDY_2328] or ompC [SDY_0861]

230. SO2 transport via diffusion (extracellular to periplasm) (SO2tex)
   Sulfur dioxide [extracellular space] <=> Sulfur dioxide [periplasm]
   Genes: ompF [SDY_2328] or ompC [SDY_0861]

231. Sulfite transport via diffusion (extracellular to periplasm) (SO3tex)
   Sulfite [extracellular space] <=> Sulfite [periplasm]
   Genes: ompF [SDY_2328] or ompC [SDY_0861]

232. Sulfate transport via diffusion (extracellular to periplasm) (SO4tex)
   Sulfate [extracellular space] <=> Sulfate [periplasm]
   Genes: ompF [SDY_2328] or ompC [SDY_0861]

233. Spermidine transport via diffusion (extracellular to periplasm) (SPMDtex)
   Spermidine [extracellular space] <=> Spermidine [periplasm]
   Genes: ompF [SDY_2328] or ompC [SDY_0861]

234. Succinate transport via diffusion (extracellular to periplasm) (SUCCtex)
   Succinate [extracellular space] <=> Succinate [periplasm]
   Genes: ompF [SDY_2328] or ompC [SDY_0861]

235. Sucrose transport transport via diffusion (extracellular to periplasm) (SUCRtex)
   Sucrose [extracellular space] <=> Sucrose [periplasm]
   Genes: ompF [SDY_2328] or ompC [SDY_0861]

236. Sulfoaceate transport via diffusion (extracellular to periplasm) (SULFACtex)
   Sulfoacetate [extracellular space] <=> Sulfoacetate [periplasm]
   Genes: ompC [SDY_0861] or ompF [SDY_2328]

237. D-tartrate transport via diffusion (extracellular to periplasm) (TARTRDtex)
   D-tartrate [extracellular space] <=> D-tartrate [periplasm]
   Genes: ompC [SDY_0861] or ompF [SDY_2328]

238. Tartrate transport via diffusion (extracellular to periplasm) (TARTRtex)
   L-tartrate [extracellular space] <=> L-tartrate [periplasm]
   Genes: ompF [SDY_2328] or ompC [SDY_0861]

239. Taurine transport via diffusion (extracellular to periplasm) (TAURtex)
   Taurine [extracellular space] <=> Taurine [periplasm]
   Genes: ompF [SDY_2328] or ompC [SDY_0861]

240. Thiocyanate transport via diffusion (extracellular to periplasm) (TCYNTtex)
   Thiocyanate [extracellular space] <=> Thiocyanate [periplasm]
   Genes: ompF [SDY_2328] or ompC [SDY_0861]

241. Thymidine transport via diffusion (extracellular to periplasm) (THMDtex)
   Thymidine [extracellular space] <=> Thymidine [periplasm]
   Genes: ompF [SDY_2328] or ompC [SDY_0861]

242. Thiamine transport via diffusion (extracellular to periplasm) (THMtex)
   Thiamin [extracellular space] <=> Thiamin [periplasm]
   Genes: ompF [SDY_2328] or ompC [SDY_0861]

243. Phospho-L-threonine transport via diffusion (extracellular to periplasm) (THRPtex)
   L-Threonine O-3-phosphate [extracellular space] <=> L-Threonine O-3-phosphate [periplasm]
   Genes: ompF [SDY_2328] or ompC [SDY_0861]

244. L-threonine transport via diffusion (extracellular to periplasm) (THRtex)
   L-Threonine [extracellular space] <=> L-Threonine [periplasm]
   Genes: ompF [SDY_2328] or ompC [SDY_0861]

245. Thymine transport via diffusion (extracellular to periplasm) (THYMtex)
   Thymine [extracellular space] <=> Thymine [periplasm]
   Genes: ompF [SDY_2328] or ompC [SDY_0861]

246. Trimethylamine N-oxide transport via diffusion (extracellular to periplasm) (TMAOtex)
   Trimethylamine N-oxide [extracellular space] <=> Trimethylamine N-oxide [periplasm]
   Genes: ompF [SDY_2328] or ompC [SDY_0861]

247. Trimethylamine transport via diffusion (extracellular to periplasm) (TMAtex)
   Trimethylamine [extracellular space] <=> Trimethylamine [periplasm]
   Genes: ompF [SDY_2328] or ompC [SDY_0861]

248. Trehalose transport via diffusion (extracellular to periplasm) (TREtex)
   Trehalose [extracellular space] <=> Trehalose [periplasm]
   Genes: ompF [SDY_2328] or ompC [SDY_0861]

249. L-tryptophan transport via diffusion (extracellular to periplasm) (TRPtex)
   L-Tryptophan [extracellular space] <=> L-Tryptophan [periplasm]
   Genes: ompF [SDY_2328] or ompC [SDY_0861]

250. Thiosulfate transport via diffusion (extracellular to periplasm) (TSULtex)
   Thiosulfate [extracellular space] <=> Thiosulfate [periplasm]
   Genes: ompF [SDY_2328] or ompC [SDY_0861]

251. Tetracycline transport via diffusion (extracellular to periplasm) (TTRCYCtex)
   Tetracycline [extracellular space] <=> Tetracycline [periplasm]
   Genes: ompC [SDY_0861] or ompF [SDY_2328]

252. Tungstate transport via diffusion (extracellular to periplasm) (TUNGStex)
   Tungstate [extracellular space] <=> Tungstate [periplasm]
   Genes: ompC [SDY_0861] or ompF [SDY_2328]

253. Tyramine transport via diffusion (extracellular to periplasm) (TYMtex)
   Tyramine [extracellular space] <=> Tyramine [periplasm]
   Genes: ompF [SDY_2328] or ompC [SDY_0861]

254. Phopho-L-tyrosine transport via diffusion (extracellular to periplasm) (TYRPtex)
   Phosphotyrosine [extracellular space] <=> Phosphotyrosine [periplasm]
   Genes: ompC [SDY_0861] or ompF [SDY_2328]

255. L-tyrosine transport via diffusion (extracellular to periplasm) (TYRtex)
   L-Tyrosine [extracellular space] <=> L-Tyrosine [periplasm]
   Genes: ompF [SDY_2328] or ompC [SDY_0861]

256. UDP-N-acetyl-D-glucosamine transport via diffusion (extracellular to periplasm) (UACGAMtex)
   UDP-N-acetyl-D-glucosamine [extracellular space] <=> UDP-N-acetyl-D-glucosamine [periplasm]
   Genes: ompF [SDY_2328] or ompC [SDY_0861]

257. UDP-N-acetyl-D-galactosamine transport via diffusion (extracellular to periplasm) (UDPACGALtex)
   UDP-N-acetyl-D-galactosamine [extracellular space] <=> UDP-N-acetyl-D-galactosamine [periplasm]
   Genes: ompF [SDY_2328] or ompC [SDY_0861]

258. UDPgalactose transport via diffusion (extracellular to periplasm) (UDPGALtex)
   UDPgalactose [extracellular space] <=> UDPgalactose [periplasm]
   Genes: ompF [SDY_2328] or ompC [SDY_0861]

259. UDP-D-glucuronate transport via diffusion (extracellular to periplasm) (UDPGLCURtex)
   UDP-D-glucuronate [extracellular space] <=> UDP-D-glucuronate [periplasm]
   Genes: ompF [SDY_2328] or ompC [SDY_0861]

260. UDPglucose transport via diffusion (extracellular to periplasm) (UDPGtex)
   UDPglucose [extracellular space] <=> UDPglucose [periplasm]
   Genes: ompF [SDY_2328] or ompC [SDY_0861]

261. UMP transport via diffusion (extracellular to periplasm) (UMPtex)
   UMP [extracellular space] <=> UMP [periplasm]
   Genes: ompF [SDY_2328] or ompC [SDY_0861]

262. Uracil transport via diffusion (extracellular to periplasm) (URAtex)
   Uracil [extracellular space] <=> Uracil [periplasm]
   Genes: ompF [SDY_2328] or ompC [SDY_0861]

263. Urea transport via diffusion (extracellular to periplasm) (UREAtex)
   Urea [extracellular space] <=> Urea [periplasm]
   Genes: ompF [SDY_2328] or ompC [SDY_0861]

264. L-valine transport via diffusion (extracellular to periplasm) (VALtex)
   L-Valine [extracellular space] <=> L-Valine [periplasm]
   Genes: ompF [SDY_2328] or ompC [SDY_0861]

265. Xanthine transport via diffusion (extracellular to periplasm) (XANtex)
   Xanthine [extracellular space] <=> Xanthine [periplasm]
   Genes: ompF [SDY_2328] or ompC [SDY_0861]

266. XMP transport via diffusion (extracellular to periplasm) (XMPtex)
   Xanthosine 5'-phosphate [extracellular space] <=> Xanthosine 5'-phosphate [periplasm]
   Genes: ompF [SDY_2328] or ompC [SDY_0861]

267. Xanthosine transport via diffusion (extracellular to periplasm) (XTSNtex)
   Xanthosine [extracellular space] <=> Xanthosine [periplasm]
   Genes: ompF [SDY_2328] or ompC [SDY_0861]

268. L-xylulose transport via diffusion (extracellular to periplasm) (XYLUtex)
   L-Xylulose [extracellular space] <=> L-Xylulose [periplasm]
   Genes: ompF [SDY_2328] or ompC [SDY_0861]

269. D-xylose transport via diffusion (extracellular to periplasm) (XYLtex)
   D-Xylose [extracellular space] <=> D-Xylose [periplasm]
   Genes: ompF [SDY_2328] or ompC [SDY_0861]

270. Zinc (Zn+2) transport via diffusion (extracellular to periplasm) (Zn2tex)
   Zinc [extracellular space] <=> Zinc [periplasm]
   Genes: ompF [SDY_2328] or ompC [SDY_0861]

271. D-arabinose transport via diffusion (extracellular to periplasm) (DARBtex)
   D Arabinose [extracellular space] <=> D Arabinose [periplasm]
   Genes: ompF [SDY_2328] or ompC [SDY_0861]